# Lysine degradation - Microcystis sp. BLCC-F210
KEGG pathway mibl00310
Organism: Microcystis sp. BLCC-F210 (Prokaryotes > Bacteria > Cyanobacteriota > Microcystis)
Projected from a reference pathway through KEGG orthologs, so not all of it need apply to this organism.
Only part of this genome's gene assignments is listed here.
Class: Metabolism > Amino acid metabolism

Reactions
* Acetoacetyl-CoA => Acetyl-CoA. 2 Acetyl-CoA <=> CoA + Acetoacetyl-CoA (R00238, EC 2.3.1.9). Catalysed by acetyl-CoA C-acetyltransferase: phaA (ACE3JL_05575).
* Enzyme N6-(dihydrolipoyl)lysine => Enzyme N6-(lipoyl)lysine. Enzyme N6-(dihydrolipoyl)lysine + NAD+ <=> Enzyme N6-(lipoyl)lysine + NADH + H+ (R07618, EC 1.8.1.4). Catalysed by dihydrolipoyl dehydrogenase: lpdA (ACE3JL_11720).
